One subsystem of 504 (emmaatlls/git_repository_emma), a genome-scale metabolic model of an organism or community that the file does not name: 9 reactions and 1 gene.
The model file names no subsystems; reactions are grouped by the subsystem or pathway that their identifiers have in BiGG, VMH, KEGG or MetaCyc, so a group may be only a fragment of its pathway.

reaction | equation | compartment | EC | gene rule | PMID
D Amino acid dehydrogenase  tyr D | Flavin adenine dinucleotide oxidized + H2O + D Tyrosine + 2 H+ -> 3-(4-Hydroxyphenyl)pyruvate + Flavin adenine dinucleotide reduced + Ammonium | cytosol | - | BJFLDI_04991 | -
D Amino acid dehydrogenase  val D | Flavin adenine dinucleotide oxidized + H2O + D Valine + 2 H+ -> 3-Methyl-2-oxobutanoate + Flavin adenine dinucleotide reduced + Ammonium | cytosol | - | BJFLDI_04991 | -
D Amino acid dehydrogenase  arg D | D-Arginine + Flavin adenine dinucleotide oxidized + H2O -> 2-Oxoarginine + Flavin adenine dinucleotide reduced + Ammonium | cytosol | - | BJFLDI_04991 | -
D Amino acid dehydrogenase  leu D | Flavin adenine dinucleotide oxidized + H2O + D Leucine + 2 H+ -> 4-Methyl-2-oxopentanoate + Flavin adenine dinucleotide reduced + Ammonium | cytosol | - | BJFLDI_04991 | -
D Amino acid dehydrogenase  D met | Flavin adenine dinucleotide oxidized + H2O + D-Methionine -> 2-keto-4-methylthiobutyrate + Flavin adenine dinucleotide reduced + Ammonium | cytosol | - | BJFLDI_04991 | -
D Amino acid dehydrogenase  orn D | Flavin adenine dinucleotide oxidized + H2O + D-Ornithine -> 5-Amino-2-oxopentanoate + Flavin adenine dinucleotide reduced + Ammonium | cytosol | - | BJFLDI_04991 | -
D Amino acid dehydrogenase  pro D | Flavin adenine dinucleotide oxidized + D-Proline -> 1-Pyrroline-2-carboxylate + Flavin adenine dinucleotide reduced | cytosol | - | BJFLDI_04991 | -
Delta1 piperideine 2 carboxylate reductase | 1-Pyrroline-2-carboxylate + 2 H+ + Nicotinamide adenine dinucleotide phosphate - reduced -> Nicotinamide adenine dinucleotide phosphate + L-Proline | cytosol | - | - | -
D Amino acid dehydrogenase  ser D | Flavin adenine dinucleotide oxidized + H2O + D-Serine -> Flavin adenine dinucleotide reduced + Hydroxypyruvate + Ammonium | cytosol | - | BJFLDI_04991 | -

Subsystem: Alternate Carbon and Nitrogen source, D Amino acids Metabolism